Riboflavin metabolism in Gardnerella vaginalis JCP8108
Subsystem of 1261066.4 (emmamglass/bacterialvaginosis_interactions), a genome-scale metabolic model of Gardnerella vaginalis JCP8108. It holds 4 reactions and 3 genes.
The model file names no subsystems; reactions are grouped by the subsystem or pathway that their identifiers have in BiGG, VMH, KEGG or MetaCyc, so a group may be only a fragment of its pathway.
The model names genes by KEGG entries, such as sbr:SY1_23010. These are probably homologs, not this organism's own genes.

reaction | equation | compartment | EC | gene rule | PMID
rxn32424_c: ATP:riboflavin 5'-phosphotransferase | Riboflavin + ATP <-> FMN + ADP | cytosol | 2.7.1.26 | sbr:SY1_23010 or gvg:HMPREF0421_20346 | -
rxn33129_c: ATP:FMN adenylyltransferase | ATP + FMN -> FAD + PPi | cytosol | 2.7.7.2 | sbr:SY1_23010 or gvg:HMPREF0421_20346 | -
rxn31834_c: 5-amino-6-(5-phosphoribitylamino)uracil phosphatase | 5-Amino-6--5-phosphoribitylaminouracil + H2O -> 4--1-D-Ribitylamino-5-aminouracil + Phosphate | cytosol | 3.1.3.-, 3.1.3.104 | clt:CM240_0372 | -
rxn00121_c: FAD nucleotidohydrolase | FAD + H2O -> FMN + AMP + 2 H+ | cytosol | 3.6.1.18, 3.6.1.9 | - | -